Path2Models BMID000000141920: Phenylalanine, tyrosine and tryptophan biosynthesis
Organism: Salmonella typhimurium (strain 14028s / SGSC 2262)
34 reactions and 45 genes.
The model assigns no subsystems; reactions are grouped by the KEGG pathway of their KEGG reaction, so a group may be only a fragment of its pathway. Arrows are two-way because the pipeline did not curate directions.

- 2-oxoglutarate + L-tyrosine zwitterion <-> 3-(4-hydroxyphenyl)pyruvate + L-glutamate in the intracellular. L-tyrosine:2-oxoglutarate aminotransferase (EC 2.6.1.1, 2.6.1.5, 2.6.1.57, 2.6.1.9), encoded by STM14_2567 or STM14_5106.
- prephenate + NAD(+) <-> NADH(2-) + CO(2) + 3-(4-hydroxyphenyl)pyruvate in the intracellular. Prephenate:NAD+ oxidoreductase(decarboxylating) (EC 1.3.1.12, 1.3.1.43, 1.3.1.52), encoded by STM14_3270 or MetaCyc_GH9O_3372_MONOMER.
- CO(2) + 3-(4-hydroxyphenyl)pyruvate + NADPH <-> NADP(+) + prephenate in the intracellular. Prephenate:NADP+ oxidoreductase(decarboxylating) (EC 1.3.1.13, 1.3.1.43), encoded by STM14_3270 or MetaCyc_GH9O_3372_MONOMER.
- H(+) + NADPH + 3-Dehydroshikimate <-> NADP(+) + shikimate in the intracellular. Shikimate:NADP+ 3-oxidoreductase (EC 1.1.1.25, 1.1.1.282), encoded by STM14_1650 or STM14_4104 or STM14_4654 or MetaCyc_GH9O_1971_MONOMER or MetaCyc_GH9O_4233_MONOMER or MetaCyc_GH9O_4790_MONOMER.
- H(+) + (-)-3-dehydroquinate + NADPH <-> (-)-quinate + NADP(+) in the intracellular. L-quinate:NADP+ 3-oxidoreductase (EC 1.1.1.282), encoded by STM14_1650 or MetaCyc_GH9O_1971_MONOMER.
- H(+) + NADH(2-) + (-)-3-dehydroquinate <-> (-)-quinate + NAD(+) in the intracellular. L-quinate:NAD+ 3-oxidoreductase (EC 1.1.1.24, 1.1.1.282), encoded by STM14_1650.
- H(+) + NADH(2-) + 3-Dehydroshikimate <-> shikimate + NAD(+) in the intracellular. shikimate:NAD+ 3-oxidoreductase (EC 1.1.1.-, 1.1.1.25, 1.1.1.282), encoded by STM14_1650 or STM14_4104 or STM14_4654.
- H2O + NAD(+) + L-phenylalanine <-> H(+) + NADH(2-) + NH4(+) + keto-phenylpyruvate in the intracellular. L-phenylalanine:NAD+ oxidoreductase (deaminating) (EC 1.4.1.20, 1.4.1.9), encoded by STM14_2567 or STM14_5106.
- H(+) + anthranilate + H2O + pyruvate <-> NH4(+) + chorismate(2-) in the intracellular. chorismate pyruvate-lyase (amino-accepting; anthranilate-forming) (EC 4.1.3.27), encoded by STM14_2086 or STM14_2087.
- chorismate(2-) + phosphate <-> 5-O-(1-carboxylatovinyl)-3-phosphonatoshikimate in the intracellular. 5-O-(1-Carboxyvinyl)-3-phosphoshikimate phosphate-lyase (chorismate-forming) (EC 4.2.3.5), encoded by STM14_2933 or MetaCyc_GH9O_584_MONOMER.
- 3-phosphoshikimate + phosphoenolpyruvate <-> 5-O-(1-carboxylatovinyl)-3-phosphonatoshikimate + phosphate in the intracellular. Phosphoenolpyruvate:3-phosphoshikimate 5-O-(1-carboxyvinyl)-transferase (EC 2.5.1.19), encoded by STM14_1106 or MetaCyc_GH9O_2535_MONOMER.
- H(+) + anthranilate + pyruvate + L-glutamate <-> chorismate(2-) + L-glutamine zwitterion in the intracellular. Chorismate pyruvate-lyase (amino-accepting) (EC 4.1.3.27), encoded by STM14_2086 or STM14_2087 or MetaCyc_GH9O_1519_MONOMER or MetaCyc_GH9O_5205_MONOMER.
- chorismate(2-) <-> prephenate in the intracellular. Chorismate pyruvatemutase (EC 5.4.99.5), encoded by STM14_1531 or STM14_3268 or STM14_3270 or MetaCyc_GH9O_2086_MONOMER or MetaCyc_GH9O_3370_MONOMER or MetaCyc_GH9O_3372_MONOMER.
- H(+) + prephenate <-> CO(2) + H2O + keto-phenylpyruvate in the intracellular. prephenate hydro-lyase (decarboxylating; phenylpyruvate-forming) (EC 1.3.1.12, 4.2.1.51, 4.2.1.91), encoded by STM14_3268 or MetaCyc_GH9O_3370_MONOMER.
- H(+) + 1-(2-carboxylatophenylamino)-1-deoxy-D-ribulose 5-phosphate(3-) <-> CO(2) + H2O + (1S,2R)-1-C-(indol-3-yl)glycerol 3-phosphate(2-) in the intracellular. 1-(2-Carboxyphenylamino)-1-deoxy-D-ribulose-5-phosphate carboxy-lyase(cyclizing) (EC 4.1.1.48), encoded by STM14_2088 or MetaCyc_GH9O_1517_MONOMER.
- H2O + D-glyceraldehyde 3-phosphate + L-tryptophan zwitterion <-> L-serine + (1S,2R)-1-C-(indol-3-yl)glycerol 3-phosphate(2-) in the intracellular. L-serine hydro-lyase [adding 1-C-(indol-3-yl)glycerol 3-phosphate; L-tryptophan and glyceraldehyde-3-phosphate-forming] (EC 4.2.1.20), encoded by STM14_2089 or STM14_2090 or MetaCyc_GH9O_1516_MONOMER.
- indole + D-glyceraldehyde 3-phosphate <-> (1S,2R)-1-C-(indol-3-yl)glycerol 3-phosphate(2-) in the intracellular. (1S,2R)-1-C-(indol-3-yl)glycerol 3-phosphate D-glyceraldehyde-3-phosphate-lyase (EC 4.1.2.8, 4.2.1.20), encoded by STM14_2090 or MetaCyc_GH9O_1515_MONOMER or MetaCyc_GH9O_1516_MONOMER.
- H2O + L-tryptophan zwitterion <-> indole + L-serine in the intracellular. L-serine hydro-lyase (adding indole; L-tryptophan-forming) (EC 4.2.1.122, 4.2.1.20), encoded by STM14_2089 or STM14_2090 or MetaCyc_GH9O_1516_MONOMER.
- H(+) + L-arogenate(1-) <-> CO(2) + H2O + L-phenylalanine in the intracellular. L-arogenate hydro-lyase (decarboxylating; L-phenylalanine-forming) (EC 4.2.1.51, 4.2.1.91), encoded by STM14_3268.
- 2-oxoglutarate + L-phenylalanine <-> keto-phenylpyruvate + L-glutamate in the intracellular. L-Phenylalanine:2-oxoglutarate aminotransferase (EC 2.6.1.1, 2.6.1.24, 2.6.1.42, 2.6.1.5, 2.6.1.57, 2.6.1.58, 2.6.1.60, 2.6.1.7, 2.6.1.9), encoded by STM14_5106 or STM14_2567 or MetaCyc_GH9O_2512_MONOMER or MetaCyc_GH9O_5222_MONOMER.
- H2O + dioxygen + L-phenylalanine <-> NH4(+) + keto-phenylpyruvate + hydrogen peroxide in the intracellular. L-Phenylalanine:oxygen oxidoreductase (deaminating) (EC 1.4.3.2), encoded by STM14_2567 or STM14_5106.
- H(+) + H2O + dioxygen + L-tyrosine zwitterion <-> H(+) + NH4(+) + 3-(4-hydroxyphenyl)pyruvate + hydrogen peroxide in the intracellular. L-Tyrosine:oxygen oxidoreductase (deaminating) (EC 1.4.3.2), encoded by STM14_2567 or STM14_5106.
- pyruvate + L-tyrosine zwitterion <-> 3-(4-hydroxyphenyl)pyruvate + L-alanine zwitterion in the intracellular. L-tyrosine:pyruvate aminotransferase (EC 2.6.1.58), encoded by STM14_2567 or STM14_5106.
- pyruvate + L-phenylalanine <-> keto-phenylpyruvate + L-alanine zwitterion in the intracellular. L-phenylalanine:pyruvate aminotransferase (EC 2.6.1.58), encoded by STM14_2567 or STM14_5106.
- oxaloacetate + L-arogenate(1-) <-> L-aspartate(1-) + prephenate in the intracellular. L-arogenate:2-oxoglutarate aminotransferase (EC 2.6.1.57, 2.6.1.78), encoded by STM14_5106.
- H(+) + 3-phosphoshikimate + ADP <-> ATP + shikimate in the intracellular. ATP:shikimate 3-phosphotransferase (EC 2.7.1.71), encoded by STM14_0459 or STM14_4199 or MetaCyc_GH9O_3195_MONOMER.
- 3-Dehydroshikimate + pyrroloquinoline quinol(3-) <-> pyrroloquinoline quinone + shikimate in the intracellular. Shikimate:pyrroloquinoline-quinone 3-oxidoreductase (EC 1.1.5.8, 1.1.99.25), encoded by STM14_1650 or STM14_4104 or STM14_4654.
- H2O + D-erythrose 4-phosphate(2-) + phosphoenolpyruvate <-> 7-phospho-2-dehydro-3-deoxy-D-arabino-heptonate + phosphate in the intracellular. Phosphoenolpyruvate:D-erythrose-4-phosphate C-(1-carboxyvinyl)transferase (phosphate hydrolysing, 2-carboxy-2-oxoethyl-forming) (EC 2.5.1.54, 4.1.2.15), encoded by STM14_0884 or STM14_1635 or STM14_3271 or MetaCyc_GH9O_1986_MONOMER or MetaCyc_GH9O_2760_MONOMER or MetaCyc_GH9O_3373_MONOMER.
- (-)-3-dehydroquinate + phosphate <-> 7-phospho-2-dehydro-3-deoxy-D-arabino-heptonate in the intracellular. 2-Dehydro-3-deoxy-D-arabino-heptonate 7-phosphate phosphate-lyase (cyclyzing) (EC 4.2.3.4, 4.6.1.3), encoded by STM14_4198 or MetaCyc_GH9O_4327_MONOMER.
- anthranilate + 5-phosphoribosyl diphosphate <-> diphosphate(3-) + N-(5-phosphonato-beta-D-ribosyl)anthranilate in the intracellular. N-(5-Phospho-D-ribosyl)anthranilate:pyrophosphate phosphoribosyl-transferase (EC 2.4.2.18), encoded by STM14_2087 or MetaCyc_GH9O_1518_MONOMER.
- N-(5-phosphonato-beta-D-ribosyl)anthranilate <-> 1-(2-carboxylatophenylamino)-1-deoxy-D-ribulose 5-phosphate(3-) in the intracellular. N-(5-Phospho-beta-D-ribosyl)anthranilate ketol-isomerase (EC 5.3.1.24), encoded by STM14_2088 or MetaCyc_GH9O_1517_MONOMER.
- H2O + 3-Dehydroshikimate <-> (-)-3-dehydroquinate in the intracellular. 3-Dehydroquinate hydro-lyase (EC 4.2.1.10), encoded by STM14_1649 or MetaCyc_GH9O_1972_MONOMER.
- 3-Dehydroshikimate <-> H2O + 3,4-dihydroxybenzoate in the intracellular. 3-dehydroshikimate hydro-lyase (EC 4.2.1.118), no gene assigned.
- methylglyoxal + D-fructofuranose 1,6-bisphosphate(4-) <-> 1-deoxy-D-threo-hexo-2,5-diulose 6-phosphate + D-glyceraldehyde 3-phosphate in the intracellular. 2-oxopropanal:D-fructose 1,6-bisphosphate glycerone-phosphotransferase (EC 2.2.1.11), encoded by MetaCyc_GH9O_4688_MONOMER.

Genes: STM14_2089, STM14_2090, MetaCyc_GH9O_1516_MONOMER, STM14_2567, STM14_5106, MetaCyc_GH9O_2512_MONOMER, MetaCyc_GH9O_5222_MONOMER, STM14_0884, STM14_1635, STM14_3271, MetaCyc_GH9O_1986_MONOMER, MetaCyc_GH9O_2760_MONOMER, MetaCyc_GH9O_3373_MONOMER, STM14_1650, STM14_4104, STM14_4654, MetaCyc_GH9O_1971_MONOMER, MetaCyc_GH9O_4233_MONOMER, MetaCyc_GH9O_4790_MONOMER, STM14_2933, MetaCyc_GH9O_584_MONOMER, MetaCyc_GH9O_1515_MONOMER, STM14_2088, MetaCyc_GH9O_1517_MONOMER, STM14_2087, MetaCyc_GH9O_1518_MONOMER, STM14_2086, MetaCyc_GH9O_1519_MONOMER, MetaCyc_GH9O_5205_MONOMER, STM14_1531, STM14_3268, STM14_3270, MetaCyc_GH9O_2086_MONOMER, MetaCyc_GH9O_3370_MONOMER, MetaCyc_GH9O_3372_MONOMER, STM14_1106, MetaCyc_GH9O_2535_MONOMER, STM14_0459, STM14_4199, MetaCyc_GH9O_3195_MONOMER, STM14_1649, MetaCyc_GH9O_1972_MONOMER, STM14_4198, MetaCyc_GH9O_4327_MONOMER, MetaCyc_GH9O_4688_MONOMER